A KEGG organism pathway
Organism: Rhizobium sp. S41 (Prokaryotes > Bacteria > Alphaproteobacteria > Rhizobium)
Projected from a reference pathway through KEGG orthologs, so not all of it need apply to this organism.

## Reaction sequence 1
1) 5-Phospho-alpha-D-ribose 1-diphosphate + L-Glutamine => 5-Phosphoribosylamine. 5-Phosphoribosylamine + Diphosphate + L-Glutamate <=> L-Glutamine + 5-Phospho-alpha-D-ribose 1-diphosphate + H2O (R01072, EC 2.4.2.14). Catalysed by amidophosphoribosyltransferase: BA939_00260.
2) 5-Phosphoribosylamine => 5'-Phosphoribosylglycinamide. ATP + 5-Phosphoribosylamine + Glycine <=> ADP + Orthophosphate + 5'-Phosphoribosylglycinamide (R04144, EC 6.3.4.13). Catalysed by phosphoribosylamine---glycine ligase: BA939_12165.
3) 5'-Phosphoribosylglycinamide => 5'-Phosphoribosyl-N-formylglycinamide. 10-Formyltetrahydrofolate + 5'-Phosphoribosylglycinamide <=> Tetrahydrofolate + 5'-Phosphoribosyl-N-formylglycinamide (R04325, EC 2.1.2.2). Catalysed by phosphoribosylglycinamide formyltransferase 1: BA939_00575.
4) 5'-Phosphoribosyl-N-formylglycinamide => 2-(Formamido)-N1-(5'-phosphoribosyl)acetamidine. ATP + 5'-Phosphoribosyl-N-formylglycinamide + L-Glutamine + H2O <=> ADP + Orthophosphate + 2-(Formamido)-N1-(5'-phosphoribosyl)acetamidine + L-Glutamate (R04463, EC 6.3.5.3). Catalysed by phosphoribosylformylglycinamidine synthase subunit PurS: BA939_03885; phosphoribosylformylglycinamidine synthase subunit PurQ / glutaminase: BA939_03890; phosphoribosylformylglycinamidine synthase subunit PurL: BA939_03915.
5) 2-(Formamido)-N1-(5'-phosphoribosyl)acetamidine => Aminoimidazole ribotide. ATP + 2-(Formamido)-N1-(5'-phosphoribosyl)acetamidine <=> ADP + Orthophosphate + Aminoimidazole ribotide (R04208, EC 6.3.3.1). Catalysed by phosphoribosylformylglycinamidine cyclo-ligase: BA939_00580.
6) Aminoimidazole ribotide => 5-Carboxyamino-1-(5-phospho-D-ribosyl)imidazole. ATP + Aminoimidazole ribotide + HCO3- <=> ADP + Orthophosphate + 5-Carboxyamino-1-(5-phospho-D-ribosyl)imidazole (R07404, EC 6.3.4.18). Catalysed by 5-(carboxyamino)imidazole ribonucleotide synthase: BA939_23240.
7) 5-Carboxyamino-1-(5-phospho-D-ribosyl)imidazole <=> 1-(5-Phospho-D-ribosyl)-5-amino-4-imidazolecarboxylate (R07405, EC 5.4.99.18). Catalysed by 5-(carboxyamino)imidazole ribonucleotide mutase: BA939_23245.
8) 1-(5-Phospho-D-ribosyl)-5-amino-4-imidazolecarboxylate <=> 1-(5'-Phosphoribosyl)-5-amino-4-(N-succinocarboxamide)-imidazole. ATP + 1-(5-Phospho-D-ribosyl)-5-amino-4-imidazolecarboxylate + L-Aspartate <=> ADP + Orthophosphate + 1-(5'-Phosphoribosyl)-5-amino-4-(N-succinocarboxamide)-imidazole (R04591, EC 6.3.2.6). Catalysed by phosphoribosylaminoimidazole-succinocarboxamide synthase: BA939_03880, BA939_07355.
9) 1-(5'-Phosphoribosyl)-5-amino-4-(N-succinocarboxamide)-imidazole <=> 1-(5'-Phosphoribosyl)-5-amino-4-imidazolecarboxamide. 1-(5'-Phosphoribosyl)-5-amino-4-(N-succinocarboxamide)-imidazole <=> Fumarate + 1-(5'-Phosphoribosyl)-5-amino-4-imidazolecarboxamide (R04559, EC 4.3.2.2). Catalysed by adenylosuccinate lyase: BA939_03870.
10) 1-(5'-Phosphoribosyl)-5-amino-4-imidazolecarboxamide => 1-(5'-Phosphoribosyl)-5-formamido-4-imidazolecarboxamide. 10-Formyltetrahydrofolate + 1-(5'-Phosphoribosyl)-5-amino-4-imidazolecarboxamide <=> Tetrahydrofolate + 1-(5'-Phosphoribosyl)-5-formamido-4-imidazolecarboxamide (R04560, EC 2.1.2.3). Catalysed by phosphoribosylaminoimidazolecarboxamide formyltransferase / IMP cyclohydrolase: BA939_08685.
11) 1-(5'-Phosphoribosyl)-5-formamido-4-imidazolecarboxamide <=> IMP. IMP + H2O <=> 1-(5'-Phosphoribosyl)-5-formamido-4-imidazolecarboxamide (R01127, EC 3.5.4.10). Catalysed by phosphoribosylaminoimidazolecarboxamide formyltransferase / IMP cyclohydrolase: BA939_08685.

## Reaction sequence 2 (genes listed for only part of it)
1) AMP => IMP. Reaction R00181. No gene is listed for this step.
2) IMP => Inosine. IMP + H2O <=> Inosine + Orthophosphate (R01126, EC 3.1.3.5). Catalysed by 5'/3'-nucleotidase: BA939_03120; 5'-nucleotidase / UDP-sugar diphosphatase: BA939_23165.
3) From the substrate of step 1: AMP => Adenosine. AMP + H2O <=> Adenosine + Orthophosphate (R00183, EC 3.1.3.5). Catalysed by 5'/3'-nucleotidase: BA939_03120; 5'-nucleotidase / UDP-sugar diphosphatase: BA939_23165.
4) Adenosine => Inosine. Adenosine + H2O <=> Inosine + Ammonia (R01560, EC 3.5.4.4). Catalysed by adenosine deaminase: BA939_09420; purine-nucleoside/S-methyl-5'-thioadenosine phosphorylase / adenosine deaminase: BA939_05490.
5) Inosine <=> Hypoxanthine. Inosine + Orthophosphate <=> Hypoxanthine + alpha-D-Ribose 1-phosphate (R01863, EC 2.4.2.1). Catalysed by purine-nucleoside phosphorylase: BA939_09395; purine-nucleoside/S-methyl-5'-thioadenosine phosphorylase / adenosine deaminase: BA939_05490.
6) Hypoxanthine => Xanthine. Hypoxanthine + NAD+ + H2O <=> Xanthine + NADH + H+ (R01768, EC 1.17.1.4). Catalysed by xanthine dehydrogenase YagR molybdenum-binding subunit: BA939_22560, BA939_22760; xanthine dehydrogenase YagS FAD-binding subunit: BA939_22555, BA939_22765; xanthine dehydrogenase small subunit: BA939_05965; xanthine dehydrogenase large subunit: BA939_05970; xanthine dehydrogenase YagT iron-sulfur-binding subunit: BA939_22550, BA939_22770.
7) Xanthine => Urate. Xanthine + NAD+ + H2O <=> Urate + NADH + H+ (R02103, EC 1.17.1.4). Catalysed by xanthine dehydrogenase YagR molybdenum-binding subunit: BA939_22560, BA939_22760; xanthine dehydrogenase YagS FAD-binding subunit: BA939_22555, BA939_22765; xanthine dehydrogenase small subunit: BA939_05965; xanthine dehydrogenase large subunit: BA939_05970; xanthine dehydrogenase YagT iron-sulfur-binding subunit: BA939_22550, BA939_22770.

## Reaction sequence 3
1) IMP => Xanthosine 5'-phosphate. IMP + NAD+ + H2O <=> Xanthosine 5'-phosphate + NADH + H+ (R01130, EC 1.1.1.205). Catalysed by IMP dehydrogenase: BA939_12050.
2) Xanthosine 5'-phosphate => GMP. ATP + Xanthosine 5'-phosphate + Ammonia <=> AMP + Diphosphate + GMP (R01230, EC 6.3.5.2). Catalysed by GMP synthase (glutamine-hydrolysing): BA939_07875, BA939_10090. Alternatively: ATP + Xanthosine 5'-phosphate + L-Glutamine + H2O <=> AMP + Diphosphate + GMP + L-Glutamate (R01231, EC 6.3.5.2). Catalysed by GMP synthase (glutamine-hydrolysing): BA939_07875, BA939_10090.
3) GMP <=> GDP. ATP + GMP <=> ADP + GDP (R00332, EC 2.7.4.8). Catalysed by guanylate kinase: BA939_00385.
4) GDP <=> GTP. ATP + GDP <=> ADP + GTP (R00330, EC 2.7.4.6). Catalysed by nucleoside-diphosphate kinase: BA939_00485.

## Reaction sequence 4
1) IMP => N6-(1,2-Dicarboxyethyl)-AMP. GTP + IMP + L-Aspartate <=> GDP + Orthophosphate + N6-(1,2-Dicarboxyethyl)-AMP (R01135, EC 6.3.4.4). Catalysed by adenylosuccinate synthase: BA939_06660.
2) N6-(1,2-Dicarboxyethyl)-AMP => AMP. N6-(1,2-Dicarboxyethyl)-AMP <=> Fumarate + AMP (R01083, EC 4.3.2.2). Catalysed by adenylosuccinate lyase: BA939_03870.
3) AMP <=> ADP. ATP + AMP <=> 2 ADP (R00127, EC 2.7.4.3). Catalysed by adenylate kinase: BA939_04245.
4) ADP <=> ATP. ATP + NDP <=> ADP + Nucleoside triphosphate (R00331, EC 2.7.4.6). Catalysed by nucleoside-diphosphate kinase: BA939_00485.

## Reaction sequence 5
1) ADP => dADP. dADP + Thioredoxin disulfide + H2O <=> Thioredoxin + ADP (R02017, EC 1.17.4.1). Catalysed by ribonucleoside-diphosphate reductase alpha chain: BA939_03340, BA939_09080; ribonucleoside-diphosphate reductase beta chain: BA939_09085.
2) dADP <=> dATP. ATP + dADP <=> ADP + dATP (R01137, EC 2.7.4.6). Catalysed by nucleoside-diphosphate kinase: BA939_00485.
3) New starting compound: GDP => dGDP. dGDP + Thioredoxin disulfide + H2O <=> GDP + Thioredoxin (R02019, EC 1.17.4.1). Catalysed by ribonucleoside-diphosphate reductase alpha chain: BA939_03340, BA939_09080; ribonucleoside-diphosphate reductase beta chain: BA939_09085.
4) dGDP <=> dGTP. ATP + dGDP <=> ADP + dGTP (R01857, EC 2.7.4.6). Catalysed by nucleoside-diphosphate kinase: BA939_00485.
5) New starting compound: CDP => dCDP. dCDP + Thioredoxin disulfide + H2O <=> Thioredoxin + CDP (R02024, EC 1.17.4.1). Catalysed by ribonucleoside-diphosphate reductase alpha chain: BA939_03340, BA939_09080; ribonucleoside-diphosphate reductase beta chain: BA939_09085.
6) dCDP => dCTP. ATP + dCDP <=> ADP + dCTP (R02326, EC 2.7.4.6). Catalysed by nucleoside-diphosphate kinase: BA939_00485.
7) New starting compound: UDP => dUDP. dUDP + Thioredoxin disulfide + H2O <=> Thioredoxin + UDP (R02018, EC 1.17.4.1). Catalysed by ribonucleoside-diphosphate reductase alpha chain: BA939_03340, BA939_09080; ribonucleoside-diphosphate reductase beta chain: BA939_09085.
8) dUDP => dUTP. ATP + dUDP <=> ADP + dUTP (R02331, EC 2.7.4.6). Catalysed by nucleoside-diphosphate kinase: BA939_00485.

## Reaction sequence 6
1) GMP => Guanosine. GMP + H2O <=> Guanosine + Orthophosphate (R01227, EC 3.1.3.5). Catalysed by 5'/3'-nucleotidase: BA939_03120; 5'-nucleotidase / UDP-sugar diphosphatase: BA939_23165.
2) Guanosine <=> Guanine. Guanosine + Orthophosphate <=> Guanine + alpha-D-Ribose 1-phosphate (R02147, EC 2.4.2.1). Catalysed by purine-nucleoside phosphorylase: BA939_09395; purine-nucleoside/S-methyl-5'-thioadenosine phosphorylase / adenosine deaminase: BA939_05490.
3) Guanine => Xanthine. Guanine + H2O <=> Xanthine + Ammonia (R01676, EC 3.5.4.3). Catalysed by guanine deaminase: BA939_05995.
4) Xanthine => Urate. Reaction R02103 (BA939_22560, BA939_22760, BA939_22555, BA939_22765, BA939_05965, BA939_05970, BA939_22550, BA939_22770), as in step 7 of reaction sequence 2.

## Reaction sequence 7 (genes listed for only part of it)
1) Xanthine => Urate. Reaction R02103 (BA939_22560, BA939_22760, BA939_22555, BA939_22765, BA939_05965, BA939_05970, BA939_22550, BA939_22770), as in step 7 of reaction sequence 2.
2) Urate => 5-Hydroxyisourate. Urate + NADH + H+ + Oxygen <=> 5-Hydroxyisourate + NAD+ + H2O (R09514, EC 1.14.13.113). Catalysed by FAD-dependent urate hydroxylase: BA939_22620.
3) 5-Hydroxyisourate => 5-Hydroxy-2-oxo-4-ureido-2,5-dihydro-1H-imidazole-5-carboxylate. 5-Hydroxyisourate + H2O <=> 5-Hydroxy-2-oxo-4-ureido-2,5-dihydro-1H-imidazole-5-carboxylate (R06601, EC 3.5.2.17). Catalysed by 5-hydroxyisourate hydrolase: BA939_06030.
4) 5-Hydroxy-2-oxo-4-ureido-2,5-dihydro-1H-imidazole-5-carboxylate => (S)-Allantoin. Reaction R06604. No gene is listed for this step.
5) (S)-Allantoin <=> Allantoate. (S)-Allantoin + H2O <=> Allantoate (R02425, EC 3.5.2.5). Catalysed by allantoinase: BA939_06055.
6) Allantoate <=> Urea. Reaction R02422. No gene is listed for this step.

## Further reactions
D-Ribose 5-phosphate => 5-Phospho-alpha-D-ribose 1-diphosphate. ATP + D-Ribose 5-phosphate <=> AMP + 5-Phospho-alpha-D-ribose 1-diphosphate (R01049, EC 2.7.6.1). Catalysed by ribose-phosphate pyrophosphokinase: BA939_05505, BA939_12540.
1-(5'-Phosphoribosyl)-5-amino-4-imidazolecarboxamide <=> 5-Amino-4-imidazolecarboxyamide. 1-(5'-Phosphoribosyl)-5-amino-4-imidazolecarboxamide + Diphosphate <=> 5-Amino-4-imidazolecarboxyamide + 5-Phospho-alpha-D-ribose 1-diphosphate (R04378, EC 2.4.2.7). Catalysed by adenine phosphoribosyltransferase: BA939_05595.
AMP => Adenine. AMP + H2O <=> Adenine + D-Ribose 5-phosphate (R00182, EC 3.2.2.4). Catalysed by AMP nucleosidase: BA939_14240.
Adenine => Hypoxanthine. Adenine + H2O <=> Hypoxanthine + Ammonia (R01244, EC 3.5.4.2). Catalysed by adenine deaminase: BA939_05885, BA939_25390.
Hypoxanthine => IMP. IMP + Diphosphate <=> Hypoxanthine + 5-Phospho-alpha-D-ribose 1-diphosphate (R01132, EC 2.4.2.8). Catalysed by hypoxanthine phosphoribosyltransferase: BA939_24070.
Adenine <=> Deoxyadenosine. Deoxyadenosine + Orthophosphate <=> Adenine + 2-Deoxy-D-ribose 1-phosphate (R02557, EC 2.4.2.1). Catalysed by purine-nucleoside phosphorylase: BA939_09395.
dAMP <=> dADP. ATP + dAMP <=> ADP + dADP (R01547, EC 2.7.4.3). Catalysed by adenylate kinase: BA939_04245.
dAMP <=> Deoxyadenosine. dAMP + H2O <=> Deoxyadenosine + Orthophosphate (R02088, EC 3.1.3.5, 3.1.3.89). Catalysed by 5'/3'-nucleotidase: BA939_03120; 5'-nucleotidase: BA939_00150, BA939_14380; 5'-nucleotidase / UDP-sugar diphosphatase: BA939_23165.
Deoxyadenosine => Deoxyinosine. Deoxyadenosine + H2O <=> Deoxyinosine + Ammonia (R02556, EC 3.5.4.4). Catalysed by adenosine deaminase: BA939_09420.
Deoxyinosine <=> Hypoxanthine. Deoxyinosine + Orthophosphate <=> Hypoxanthine + 2-Deoxy-D-ribose 1-phosphate (R02748, EC 2.4.2.1). Catalysed by purine-nucleoside phosphorylase: BA939_09395.
AMP <=> Adenine. AMP + Diphosphate <=> Adenine + 5-Phospho-alpha-D-ribose 1-diphosphate (R00190, EC 2.4.2.7). Catalysed by adenine phosphoribosyltransferase: BA939_05595.
Adenosine <=> Adenine. Adenosine + Orthophosphate <=> Adenine + alpha-D-Ribose 1-phosphate (R01561, EC 2.4.2.1). Catalysed by purine-nucleoside phosphorylase: BA939_09395; purine-nucleoside/S-methyl-5'-thioadenosine phosphorylase / adenosine deaminase: BA939_05490.
Xanthine => Xanthosine 5'-phosphate. Xanthosine 5'-phosphate + Diphosphate <=> Xanthine + 5-Phospho-alpha-D-ribose 1-diphosphate (R02142, EC 2.4.2.22, 2.4.2.8). Catalysed by hypoxanthine phosphoribosyltransferase: BA939_24070; xanthine phosphoribosyltransferase: BA939_03335.
Xanthosine 5'-phosphate => Xanthosine. Xanthosine 5'-phosphate + H2O <=> Xanthosine + Orthophosphate (R02719, EC 3.1.3.5). Catalysed by 5'/3'-nucleotidase: BA939_03120; 5'-nucleotidase / UDP-sugar diphosphatase: BA939_23165.
Xanthosine <=> Xanthine. Xanthosine + Orthophosphate <=> Xanthine + alpha-D-Ribose 1-phosphate (R02297, EC 2.4.2.1). Catalysed by purine-nucleoside phosphorylase: BA939_09395.
(S)-Allantoin <=> (R)(-)-Allantoin (R03925, EC 5.1.99.3). Catalysed by allantoin racemase: BA939_17325, BA939_26640.
(S)-Ureidoglycine => (S)-Ureidoglycolate. (S)-Ureidoglycine + H2O <=> (S)-Ureidoglycolate + Ammonia (R05554, EC 3.5.3.26). Catalysed by (S)-ureidoglycine aminohydrolase: BA939_26075.
(S)-Ureidoglycolate <=> Urea + Glyoxylate. (S)-Ureidoglycolate <=> Glyoxylate + Urea (R00776, EC 4.3.2.3). Catalysed by ureidoglycolate lyase: BA939_06035.
Urea => HCO3- + Ammonia. Urea + 2 H2O <=> HCO3- + 2 Ammonia (R13420, EC 3.5.1.5). Catalysed by urease subunit alpha: BA939_06425; urease subunit beta: BA939_06445; urease subunit gamma: BA939_06455.
Carbamoyl phosphate => HCO3- + Ammonia. ATP + Ammonia + HCO3- <=> ADP + Carbamoyl phosphate + H2O (R00150, EC 2.7.2.2). Catalysed by carbamate kinase: BA939_14900.
Oxamate => Oxalate + Ammonia. Oxamate + H2O <=> Oxalate + Ammonia (R11617, EC 3.5.1.126). Catalysed by oxamate amidohydrolase: BA939_19405.
ATP => AMP. ATP + H2O <=> AMP + Diphosphate (R00087, EC 3.6.1.9). Catalysed by nucleoside triphosphate diphosphatase: BA939_02395.
ATP => 3',5'-Cyclic AMP. ATP <=> 3',5'-Cyclic AMP + Diphosphate (R00089, EC 4.6.1.1). Catalysed by adenylate cyclase: BA939_00625, BA939_07505, BA939_21020.
3',5'-Cyclic AMP => AMP. 3',5'-Cyclic AMP + H2O <=> AMP (R00191, EC 3.1.4.53). Catalysed by 3',5'-cyclic-AMP phosphodiesterase: BA939_05630, BA939_10645, BA939_15800.
Guanine => GMP. GMP + Diphosphate <=> Guanine + 5-Phospho-alpha-D-ribose 1-diphosphate (R01229, EC 2.4.2.22, 2.4.2.8). Catalysed by hypoxanthine phosphoribosyltransferase: BA939_24070; xanthine phosphoribosyltransferase: BA939_03335.
dGTP => dGMP. dGTP + H2O <=> dGMP + Diphosphate (R01855, EC 3.6.1.-). Catalysed by XTP/dITP diphosphohydrolase: BA939_10310.
dGMP <=> Deoxyguanosine. dGMP + H2O <=> Deoxyguanosine + Orthophosphate (R01968, EC 3.1.3.5, 3.1.3.89). Catalysed by 5'/3'-nucleotidase: BA939_03120; 5'-nucleotidase: BA939_00150, BA939_14380; 5'-nucleotidase / UDP-sugar diphosphatase: BA939_23165.
dGMP <=> dGDP. ATP + dGMP <=> ADP + dGDP (R02090, EC 2.7.4.8). Catalysed by guanylate kinase: BA939_00385.
N6-Succino-2-amino-2'-deoxyadenylate => dZMP. N6-Succino-2-amino-2'-deoxyadenylate <=> dZMP + Fumarate (R12851, EC 4.3.2.2). Catalysed by adenylosuccinate lyase: BA939_03870.
dZMP => dZDP. dZMP + ATP <=> dZDP + ADP (R12852, EC 2.7.4.8). Catalysed by guanylate kinase: BA939_00385.
dZDP => dZTP. dZDP + ATP <=> dZTP + ADP (R12853, EC 2.7.4.6). Catalysed by nucleoside-diphosphate kinase: BA939_00485.
Deoxyguanosine <=> Guanine. Deoxyguanosine + Orthophosphate <=> Guanine + 2-Deoxy-D-ribose 1-phosphate (R01969, EC 2.4.2.1). Catalysed by purine-nucleoside phosphorylase: BA939_09395.
dGTP => Deoxyguanosine. dGTP + H2O <=> Deoxyguanosine + Triphosphate (R01856, EC 3.1.5.1). Catalysed by dGTPase: BA939_03170.
GTP => GMP. GTP + H2O <=> GMP + Diphosphate (R00426, EC 3.6.1.9). Catalysed by nucleoside triphosphate diphosphatase: BA939_02395.
GTP => Guanosine 3'-diphosphate 5'-triphosphate. ATP + GTP <=> AMP + Guanosine 3'-diphosphate 5'-triphosphate (R00429, EC 2.7.6.5). Catalysed by GTP diphosphokinase / guanosine-3',5'-bis(diphosphate) 3'-diphosphatase: BA939_00035.
Guanosine 3'-diphosphate 5'-triphosphate <=> Guanosine 3',5'-bis(diphosphate). Guanosine 3'-diphosphate 5'-triphosphate + H2O <=> Guanosine 3',5'-bis(diphosphate) + Orthophosphate (R03409, EC 3.6.1.11, 3.6.1.40). Catalysed by exopolyphosphatase / guanosine-5'-triphosphate,3'-diphosphate pyrophosphatase: BA939_00600, BA939_12030.
Guanosine 3',5'-bis(diphosphate) <=> GDP. Guanosine 3',5'-bis(diphosphate) + H2O <=> GDP + Diphosphate (R00336, EC 3.1.7.2). Catalysed by GTP diphosphokinase / guanosine-3',5'-bis(diphosphate) 3'-diphosphatase: BA939_00035.
GTP => 3',5'-Cyclic GMP. GTP <=> 3',5'-Cyclic GMP + Diphosphate (R00434, EC 4.6.1.1). Catalysed by adenylate cyclase: BA939_00625, BA939_07505, BA939_21020.
IDP <=> ITP. ATP + IDP <=> ADP + ITP (R00722, EC 2.7.4.6). Catalysed by nucleoside-diphosphate kinase: BA939_00485.
ITP => IMP. ITP + H2O <=> IMP + Diphosphate (R00720, EC 3.6.1.66). Catalysed by XTP/dITP diphosphohydrolase: BA939_10310; nucleoside triphosphate diphosphatase: BA939_02395.
alpha-D-Ribose 1-phosphate <=> D-Ribose 5-phosphate (R01057, EC 5.4.2.2, 5.4.2.7). Catalysed by phosphoglucomutase: BA939_20725; phosphopentomutase: BA939_09425.
XTP => Xanthosine 5'-phosphate. XTP + H2O <=> Xanthosine 5'-phosphate + Diphosphate (R02720, EC 3.6.1.66). Catalysed by XTP/dITP diphosphohydrolase: BA939_10310.
dIDP <=> dITP. ATP + dIDP <=> ADP + dITP (R03530, EC 2.7.4.6). Catalysed by nucleoside-diphosphate kinase: BA939_00485.
dITP => 2'-Deoxyinosine 5'-phosphate. dITP + H2O <=> 2'-Deoxyinosine 5'-phosphate + Diphosphate (R03531, EC 3.6.1.66). Catalysed by XTP/dITP diphosphohydrolase: BA939_10310.
2',3'-Cyclic AMP => 3'-AMP. 2',3'-Cyclic AMP + H2O <=> 3'-AMP (R03537, EC 3.1.4.16). Catalysed by 2',3'-cyclic-nucleotide 2'-phosphodiesterase / 3'-nucleotidase: cpdB (BA939_00875); 2',3'-cyclic-nucleotide 2'-phosphodiesterase: BA939_23370.
3'-AMP => Adenosine. 3'-AMP + H2O <=> Adenosine + Orthophosphate (R01562, EC 3.1.3.6). Catalysed by 2',3'-cyclic-nucleotide 2'-phosphodiesterase / 3'-nucleotidase: cpdB; 5'/3'-nucleotidase: BA939_03120.
2',3'-Cyclic GMP => Guanosine 3'-phosphate. 2',3'-Cyclic GMP + H2O <=> Guanosine 3'-phosphate (R05135, EC 3.1.4.16). Catalysed by 2',3'-cyclic-nucleotide 2'-phosphodiesterase / 3'-nucleotidase: cpdB; 2',3'-cyclic-nucleotide 2'-phosphodiesterase: BA939_23370.
Guanosine 3'-phosphate => Guanosine. Guanosine 3'-phosphate + H2O <=> Guanosine + Orthophosphate (R02148, EC 3.1.3.6). Catalysed by 2',3'-cyclic-nucleotide 2'-phosphodiesterase / 3'-nucleotidase: cpdB; 5'/3'-nucleotidase: BA939_03120.
Sulfate => Adenylyl sulfate. ATP + Sulfate <=> Diphosphate + Adenylyl sulfate (R00529, EC 2.7.7.4). Catalysed by sulfate adenylyltransferase subunit 1: BA939_13290; sulfate adenylyltransferase subunit 2: BA939_13295.

## Compounds on the reference map, across all species
ATP; ADP; CO2; Ammonia; AMP; GDP; Glycine; DNA; GTP; RNA; Glyoxylate; 3'-Phosphoadenylyl sulfate; Adenosine 3',5'-bisphosphate; Sulfate; L-Glutamine; ITP; Urea; IDP; D-Ribose 5-phosphate; 5-Phospho-alpha-D-ribose 1-diphosphate; IMP; dATP; GMP; Adenine; Carbamoyl phosphate; dADP; Oxalate; Adenosine; Adenylyl sulfate; Guanine; Hypoxanthine; dGTP; HCO3-; Inosine; ADP-ribose; Deoxyguanosine; dAMP; dGDP; dGMP; Urate; Xanthine; Guanosine; Allantoate; Deoxyadenosine; 3',5'-Cyclic AMP; (S)-Ureidoglycolate; alpha-D-Ribose 1-phosphate; Xanthosine 5'-phosphate; XTP; Oxalureate; 3',5'-Cyclic GMP; Guanosine 3',5'-bis(diphosphate); P1,P4-Bis(5'-adenosyl)tetraphosphate; P1,P4-Bis(5'-guanosyl) tetraphosphate; dIDP; dITP; 3'-AMP; Oxamate; Xanthosine; (S)-Ureidoglycine; (R)(-)-Allantoin; (S)-Allantoin; 2',3'-Cyclic AMP; N-Formiminoglycine; 5-Phosphoribosylamine; Aminoimidazole ribotide; Adenosine tetraphosphate; Inosine 5'-tetraphosphate; N6-(1,2-Dicarboxyethyl)-AMP; 5'-Phosphoribosylglycinamide; 5-Amino-4-imidazolecarboxyamide; 5'-Phosphoribosyl-N-formylglycinamide; P1,P4-Bis(5'-xanthosyl) tetraphosphate; Guanosine 3'-diphosphate 5'-triphosphate; 2-(Formamido)-N1-(5'-phosphoribosyl)acetamidine; 1-(5'-Phosphoribosyl)-5-amino-4-imidazolecarboxamide; 1-(5'-Phosphoribosyl)-5-formamido-4-imidazolecarboxamide; 1-(5-Phospho-D-ribosyl)-5-amino-4-imidazolecarboxylate; 1-(5'-Phosphoribosyl)-5-amino-4-(N-succinocarboxamide)-imidazole; 5-Aminoimidazole; Deoxyinosine; Urate-3-ribonucleoside; 5-Ureido-4-imidazole carboxylate; 5-Amino-4-imidazole carboxylate; Acetyl adenylate; Guanosine 3'-phosphate; 2',3'-Cyclic GMP; Imidazolone; 2'-Deoxyinosine 5'-phosphate; P1,P3-Bis(5'-adenosyl) triphosphate; 5'-Benzoylphosphoadenosine; 5'-Butyrylphosphoinosine; 5-Hydroxyisourate; 5-Hydroxy-2-oxo-4-ureido-2,5-dihydro-1H-imidazole-5-carboxylate; 5-Carboxyamino-1-(5-phospho-D-ribosyl)imidazole; N6-Succino-2-amino-2'-deoxyadenylate; dZMP; dZDP; dZTP; 8-Hydroxyadenine; 2,8-Dihydroxyadenine

Name of this pathway: Purine metabolism - Rhizobium sp. S41
KEGG pathway rhv00230
Class: Metabolism > Nucleotide metabolism

## Modules complete in this genome
De novo purine biosynthesis, PRPP + glutamine => IMP (M00048)
Adenine ribonucleotide biosynthesis, IMP => ADP,ATP (M00049)
Guanine ribonucleotide biosynthesis, IMP => GDP,GTP (M00050)
Deoxyribonucleotide biosynthesis, ADP/GDP/CDP/UDP => dATP/dGTP/dCTP/dUTP (M00053)
PRPP biosynthesis, ribose-5P => PRPP (M00005)
Guanine ribonucleotide degradation, GMP => Urate (M00959)
Adenine ribonucleotide degradation, AMP => Urate (M00958)

## Related pathways
Pentose phosphate pathway; Arginine biosynthesis; Alanine, aspartate and glutamate metabolism; Glycine, serine and threonine metabolism; Histidine metabolism; Glyoxylate and dicarboxylate metabolism; Thiamine metabolism; Riboflavin metabolism; Folate biosynthesis
